# Homologous recombination - Azospirillum sp. TSA2s
KEGG pathway azp03440
Organism: Azospirillum sp. TSA2s (Prokaryotes > Bacteria > Alphaproteobacteria > Azospirillum)
Genes are placed on KEGG's reference pathway by orthology. The organism may not use every step.
Only part of this genome's gene assignments is listed here.
Class: Genetic Information Processing > Replication and repair

Genes
* pnp (E6C67_27535): polyribonucleotide nucleotidyltransferase [K00962; EC 2.7.7.8]
* ruvC (E6C67_32070): crossover junction endodeoxyribonuclease RuvC [K01159; EC 3.1.21.10]
* polA (E6C67_15470): DNA polymerase I [K02335; EC 2.7.7.7]
* dnaE (E6C67_00915): DNA polymerase III subunit alpha [K02337; EC 2.7.7.7]
* E6C67_22570: DNA polymerase III subunit delta' [K02341; EC 2.7.7.7]
* E6C67_27065: DNA polymerase III [K02342; EC 2.7.7.7]
* sbcD (E6C67_20285): DNA repair protein SbcD/Mre11 [K03547]
* ruvB (E6C67_32080): holliday junction DNA helicase RuvB [K03551; EC 5.6.2.4]
* recA (E6C67_35345): recombination protein RecA [K03553]
* E6C67_03025: ATP-dependent RecD-like DNA helicase [K03581; EC 3.1.11.5]
* E6C67_10810: ATP-dependent RecD-like DNA helicase [K03581; EC 3.1.11.5]
* recO (E6C67_22620): DNA repair protein RecO (recombination protein O) [K03584]
* recF (E6C67_28380): DNA replication and repair protein RecF [K03629]
* recN (E6C67_23195): DNA repair protein RecN (Recombination protein N) [K03631]
* recQ (E6C67_25985): ATP-dependent DNA helicase RecQ [K03654; EC 5.6.2.4]
* recG (E6C67_32995): ATP-dependent DNA helicase RecG [K03655; EC 5.6.2.4]
* recJ (E6C67_31920): single-stranded-DNA-specific exonuclease [K07462; EC 3.1.-.-]
* addA (E6C67_28410): ATP-dependent helicase/nuclease subunit A [K16898; EC 5.6.2.4, 3.1.-.-]
* addB (E6C67_28425): ATP-dependent helicase/nuclease subunit B [K16899; EC 5.6.2.4, 3.1.-.-]
